Mergem of Model Exported from COBRA Toolbox translated to bigg (mergem v1.1.0) (felipeg210303/GEMcompare): Reactions with no subsystem (part 1 of 6)
Organism: an organism or community that the file does not name
1275 reactions and 3 genes.

- D-Alanyl-D-alanine + ATP + UDP-N-acetyl-alpha-D-muramoyl-L-alanyl-gamma-D-glutamyl-L-lysine -> ADP + H+ + Phosphate + UDP-N-acetyl-alpha-D-muramoyl-L-alanyl-gamma-D-glutamyl-L-lysyl-D-alanyl-D-alanine in the cytoplasm. UDP-N-acetylmuramoyl-tripeptide--D-alanyl-D-alanine ligase, no gene assigned.
- UDP-N-acetyl-alpha-D-muramoyl-L-alanyl-gamma-D-glutamyl-L-lysyl-D-alanyl-D-alanine + Undecaprenyl phosphate <-> UMP + Undecaprenyl-diphospho-N-acetylmuramoyl-L-alanyl-gamma-D-glutamyl-L-lysyl- D-alanyl-D-alanine in the cytoplasm. Phospho-N-acetylmuramoyl-pentapeptide-transferase, no gene assigned.
- 45 UDP N acetyl D galactosamine + 45 UDP-D-glucuronate <-> 45 H+ + Teichuronic acid GlcA GalNac 45 repeating unit + 45 UDP + 45 UMP in the cytoplasm. Teichuronic acid  n45   unlinked  GalNAc GlcA repeated, no gene assigned.
- ATP + UMP -> ADP + UDP in the cytoplasm. UMP kinase, no gene assigned.
- H2O + UMP -> Phosphate + Uridine in the cytoplasm. 5-nucleotidase (UMP), no gene assigned.
- ATP + Uridine -> ADP + H+ + UMP in the cytoplasm. Uridine kinase  ATPUridine, no gene assigned.
- ITP + Uridine -> H+ + IDP + UMP in the cytoplasm. Uridine kinase (ITP:Uridine), no gene assigned.
- ATP + IDP <-> ADP + ITP in the cytoplasm. Nucleoside diphosphate kinase  ATPIDP, no gene assigned.
- H2O + ITP -> H+ + IMP + Diphosphate in the cytoplasm. Nucleoside triphosphate pyrophosphorylase (itp), no gene assigned.
- L-Aspartate + GTP + IMP -> N6-(1,2-Dicarboxyethyl)-AMP + GDP + 2 H+ + Phosphate in the cytoplasm. Adenylosuccinate synthase, no gene assigned.
- N6-(1,2-Dicarboxyethyl)-AMP <-> AMP + Fumarate in the cytoplasm. Adenylsuccinate lyase, no gene assigned.
- (S)-2-[5-Amino-1-(5-phospho-D-ribosyl)imidazole-4-carboxamido]succinate <-> 5-Amino-1-(5-Phospho-D-ribosyl)imidazole-4-carboxamide + Fumarate in the cytoplasm. Adenylosuccinate lyase, no gene assigned.
- Fumarate + H2O <-> D-Malate in the cytoplasm. Fumarate hydratase class II (EC 4.2.1.2), no gene assigned.
- Fumarate + H2O <-> L-Malate in the cytoplasm. Fumarase, no gene assigned.
- L-Malate + NAD+ -> CO2 + NADH + Pyruvate in the cytoplasm. Malic enzyme (NAD), no gene assigned.
- 2 H2O + H+ + Oxaloacetate + Pyruvate -> 3 O2 + Pimelate in the cytoplasm. Lumped reaction for synthesis of pime, encoded by GAP.
- ATP + CoA + Pimelate -> AMP + Pimeloyl-CoA + Diphosphate in the cytoplasm. 6-carboxyhexanoate-CoA ligase, no gene assigned.
- L-Alanine + H+ + Pimeloyl-CoA -> 8-Amino-7-oxononanoate + CO2 + CoA in the cytoplasm. 8-amino-7-oxononanoate synthase, no gene assigned.
- 8-Amino-7-oxononanoate + S-Adenosyl-L-methionine <-> S-Adenosyl-4-methylthio-2-oxobutanoate + 7,8-Diaminononanoate in the cytoplasm. Adenosylmethionine-8-amino-7-oxononanoate transaminase, no gene assigned.
- S-Adenosyl-4-methylthio-2-oxobutanoate -> in the cytoplasm. Sink needed to allow S-Adenosyl-4-methylthio-2-oxobutanoate to leave system, encoded by EX.
- H+ + 2 Pyruvate -> (S)-2-Acetolactate + CO2 in the cytoplasm. Acetolactate synthase, no gene assigned.
- (R)-2,3-Dihydroxy-3-methylbutanoate + NADP+ <-> (S)-2-Acetolactate + H+ + NADPH in the cytoplasm. Ketol-acid reductoisomerase (2,3-dihydroxy-3-methylbutanoate), no gene assigned.
- CoA + NAD+ + Pyruvate -> Acetyl-CoA + CO2 + NADH in the cytoplasm. Pyruvate dehydrogenase, no gene assigned.
- Acetyl-CoA + L-Glutamate -> N-Acetyl-L-glutamate + CoA + H+ in the cytoplasm. N-acetylglutamate synthase, no gene assigned.
- 4-Methyl-2-oxopentanoate + 10 Acetyl-CoA + L-Alanine + 3 S-Adenosyl-L-methionine + ATP + Glycine + 9 NADPH -> 3 S-Adenosyl-L-homocysteine + AMP + Bacillaene + 10 CoA + 10 H2O + 9 NADP+ + Diphosphate in the cytoplasm. Bacillaene biosynthesis (lumped/unclear reaction), no gene assigned.
- S-Adenosyl-L-homocysteine + H2O -> Adenine + S-Ribosyl-L-homocysteine in the cytoplasm. S-adenosylhomocysteine nucleosidase, no gene assigned.
- Adenine + H2O + H+ -> Hypoxanthine + Ammonium in the cytoplasm. Adenine deaminase, no gene assigned.
- H2O + Hypoxanthine + NAD+ -> H+ + NADH + Xanthine in the cytoplasm. Hypoxanthine dehydrogenase, no gene assigned.
- 5-Phospho-alpha-D-ribose 1-diphosphate + Xanthine -> Diphosphate + Xanthosine 5-phosphate in the cytoplasm. Xanthine phosphoribosyltransferase, no gene assigned.
- ATP + Ammonium + Xanthosine 5-phosphate -> AMP + GMP + 2 H+ + Diphosphate in the cytoplasm. GMP synthase, no gene assigned.
- ATP + GMP <-> ADP + GDP in the cytoplasm. Guanylate kinase (GMP:ATP), no gene assigned.
- DATP + GMP <-> DADP + GDP in the cytoplasm. Guanylate kinase  GMPdATP, no gene assigned.
- ATP + DADP <-> ADP + DATP in the cytoplasm. Nucleoside-diphosphate kinase (ATP:dADP), no gene assigned.
- DATP + Uridine -> DADP + UMP in the cytoplasm. Uridine kinase (EC 2.7.1.48) [C1], no gene assigned.
- ATP + dAMP <-> ADP + DADP in the cytoplasm. Deoxyadenylate kinase, no gene assigned.
- DATP + NAD+ -> DADP + H+ + NADP+ in the cytoplasm. NAD kinase  dATP, no gene assigned.
- 0.000367 10-Formyltetrahydrofolate + 0.266902 L-Alanine + 0.00467 AMP + 0.193021 L-Arginine + 0.147987 L-Asparagine + 0.148014 L-Aspartate + 105.053 ATP + 0.003205 Calcium + 5e-06 Cardiolipin B subtilis + 0.000251 CDP + 0.001042 CMP + 0.038902 CTP + 0.05699 L-Cysteine + 0.00011 Diglucosyl 1 2 diacylglycerol + 0.022982 DATP + 0.01738 DCTP + 0.017398 DGTP + 0.022899 DTTP + 0.00345 Iron (Fe3+) + 0.00018 GDP + 0.260335 L-Glutamine + 0.260378 L-Glutamate + 0.408288 Glycine + 0.000503 GMP + 0.003624 Glycerol teichoic acid n45 unlinked unsubstituted + 0.002347 Glycerol teichoic acid n45 unlinked D ala substituted + 0.001819 Glycerol teichoic acid n45 unlinked glucose substituted + 0.062667 GTP + 105 H2O + 0.081739 L-Histidine + 0.269905 L-Isoleucine + 0.706312 Potassium + 0.346445 L-Leucine + 7e-06 Lipoteichoic acid n24 linked glucose substituted + 6e-06 Lipoteichoic acid n24 linked N acetyl D glucosamine + 1.8e-05 Lipoteichoic acid n24 linked D alanine substituted + 1.5e-05 Lipoteichoic acid n24 linked unsubstituted + 0.323093 L-Lysine + 2.2e-05 Lysylphophatidylglycerol + 8.6e-05 Monoglucosyl 1 2 diacylglycerol + 0.113326 L-Methionine + 0.101714 Magnesium + 0.000266 Menaquinol 7 + 0.016164 NAD+ + 0.000934 NADP+ + 0.000216 NADPH + 0.101817 Peptidoglycan subunit of Bacillus subtilis + 0.000176 Phosphatidylglycerol B subtils + 0.175939 L-Phenylalanine + 0.000918 Diphosphate + 0.160642 L-Proline + 0.00056 Phosphatidylethanolamine B subtilis + 0.216213 L-Serine + 6.6e-05 Triglucosyl 1 2 diacylglycerol + 0.003112 Minor teichoic acid acetylgalactosamine glucose phosphate n30 + 0.186317 L-Threonine + 0.054336 L-Tryptophan + 0.110824 L-Tyrosine + 0.041501 UTP + 0.306734 L-Valine -> 104.997 ADP + 105 H+ + 104.986 Phosphate in the cytoplasm. B subtilis biomass  demand, encoded by SPONT.
- ATP + L-Glutamine + H2O + Xanthosine 5-phosphate -> AMP + L-Glutamate + GMP + 2 H+ + Diphosphate in the cytoplasm. GMP synthase, no gene assigned.
- L-Aspartate + Iso C150 CoA + L-Glutamate + 4 L-Leucine + L-Valine -> CoA + 6 H2O + Surfactin in the cytoplasm. Surfactin synthesis; unclear/pooled rxn, no gene assigned.
- L-Alanine + Iso C150 CoA + L-Glutamine + 2 L-Glutamate + L-Isoleucine + Ornithine + L-Proline + L-Threonine + 2 L-Tyrosine -> CoA + Fengycin + 9 H2O in the cytoplasm. Fengycin synthesis (unclear/pooled rxn), no gene assigned.
- 2-Oxoglutarate + L-Alanine <-> L-Glutamate + Pyruvate in the cytoplasm. L-alanine transaminase, no gene assigned.
- N Acetyl L 2 amino 6 oxopimelate + L-Glutamate -> N6 Acetyl LL 2 6 diaminopimelate + 2-Oxoglutarate in the cytoplasm. Acetyl L L diaminopimelate aminotransferase, no gene assigned.
- N6 Acetyl LL 2 6 diaminopimelate + H2O <-> LL-2,6-Diaminoheptanedioate + Acetate in the cytoplasm. N6 acetyl LL 2 6 diaminoheptanedioate amidohydrolase, no gene assigned.
- O-Acetyl-L-serine + Reduced thioredoxin + Thiosulfate <-> Acetate + L-Cysteine + H+ + Sulfite + Oxidized thioredoxin in the cytoplasm. Cysteine synthase  Thiosulfate, no gene assigned.
- L-Cysteine + H2O -> Hydrogen sulfide + Ammonium + Pyruvate in the cytoplasm. Cysteine Desulfhydrase, no gene assigned.
- Hydrogen sulfide + O-Succinyl-L-homoserine -> L-Homocysteine + Succinate in the cytoplasm. O succinylhomoserine lyase  H2S, no gene assigned.
- L-Homocysteine + S-Methyl-L-methionine -> H+ + 2 L-Methionine in the cytoplasm. Homocysteine Methyltransferase, no gene assigned.
- Hydrogen peroxide + L-Methionine -> H2O + L methionine R oxide in the cytoplasm. L methionine R oxide  H2O2, no gene assigned.
- L methionine R oxide + Reduced thioredoxin -> H2O + L-Methionine + Oxidized thioredoxin in the cytoplasm. L methionine R oxide reductase  trdrd, no gene assigned.
- Hydrogen peroxide + L-Methionine -> H2O + L Methionine S oxide in the cytoplasm. L methionine S oxide reductase  H2O2, no gene assigned.
- L Methionine S oxide + Reduced thioredoxin -> H2O + L-Methionine + Oxidized thioredoxin in the cytoplasm. L methionine S oxide reductase  trdrd, no gene assigned.
- ATP + L-Methionine + L-Serine -> ADP + H+ + Phosphate + Ser Met in the cytoplasm. L amino acid ligase  Ser Met, no gene assigned.
- ATP + 2 L-Methionine -> ADP + H+ + Met-Met + Phosphate in the cytoplasm. L amino acid ligase  met met, no gene assigned.
- ATP + L-Methionine + L-Tyrosine -> ADP + H+ + Met-Tyr + Phosphate in the cytoplasm. L amino acid ligase  Met Tyr, no gene assigned.
- ATP + L-Histidine + L-Methionine -> ADP + H+ + Met-His + Phosphate in the cytoplasm. L amino acid ligase  met his, no gene assigned.
- ATP + H2O + L-Methionine -> S-Adenosyl-L-methionine + Phosphate + Diphosphate in the cytoplasm. Methionine adenosyltransferase, no gene assigned.
- 2 S-Adenosyl-L-methionine + Fe-Coproporphyrin III -> 2 CO2 + 2 5-Deoxyadenosine + 4 H+ + 2 L-Methionine + Protoheme in the cytoplasm. Fe-coproporphyrin III oxidase/dehydrogenase, no gene assigned.
- ATP + L-Methionine + TRNA(Met) -> AMP + L-Methionyl-tRNA (Met) + Diphosphate in the cytoplasm. Methionyl-tRNA synthetase, no gene assigned.
- 2 L-Cysteine + Protoheme -> 3 H+ + Heme C in the cytoplasm. Heme C synthase, encoded by GAP.
- 2 H2O + Protoheme -> 5 H+ + Heme D in the cytoplasm. Heme D synthase, encoded by GAP.
- 4 O2 + Protoheme + 5 Reducedacceptor <-> 5 Acceptor + Formaldehyde + Fe2+ + 4 H2O + 5-Oxo-delta-bilirubin in the cytoplasm. protoheme,hydrogen-donor:oxygenoxidoreductase(delta-methene-oxidizing,hydroxylating), no gene assigned.
- Formaldehyde + H2O + NAD+ -> Formate + 2 H+ + NADH in the cytoplasm. Aldehyde dehydrogenase  formaldehyde  NAD, no gene assigned.
- Formate + NAD+ -> CO2 + NADH in the cytoplasm. Formate dehydrogenase, no gene assigned.
- Fe-Coproporphyrin III + 2 H+ <-> Coproporphyrinogen III + Fe2+ in the cytoplasm. Fe-coproporphyrin-IIIferro-lyase(coproporphyrin-III-forming), no gene assigned.
- L-Cysteine + Fe2+ <-> L-Alanine + Oxidized ferredoxin in the cytoplasm. ISCS, no gene assigned.
- L-Alanine + ATP + L-Leucine -> ADP + Ala-Leu + H+ + Phosphate in the cytoplasm. L amino acid ligase  Ala Leu, no gene assigned.
- Ala-Leu + H2O -> L-Alanine + L-Leucine in the cytoplasm. Aminopeptidase, no gene assigned.
- L-Alanine + ATP + L-Isoleucine -> ADP + Ala Ile + H+ + Phosphate in the cytoplasm. L amino acid ligase  Ala Ile, no gene assigned.
- L-Alanine + ATP + Glycine -> ADP + L-alanylglycine + H+ + Phosphate in the cytoplasm. L amino acid ligase  L alanylglycine, no gene assigned.
- L-Alanine + ATP + L-Phenylalanine -> ADP + Ala Phe + H+ + Phosphate in the cytoplasm. L amino acid ligase  Ala phe, no gene assigned.
- L-Alanine + ATP + L-Histidine -> ADP + Ala-His + H+ + Phosphate in the cytoplasm. L amino acid ligase  ala his, no gene assigned.
- Ala-His + H2O -> L-Alanine + L-Histidine in the cytoplasm. Aminopeptidase, no gene assigned.
- 2 L-Alanine + ATP -> ADP + Ala + H+ + Phosphate in the cytoplasm. L amino acid ligase  Ala Ala, no gene assigned.
- L-Alanine <-> D-Alanine in the cytoplasm. Alanine racemase, no gene assigned.
- 45 D-Alanine + 45 ATP + 45(Phosphoglyceryl)-N-Acetyl-beta-D-mannosaminyl-1,4-N-acetyl-D-glucosaminyldiphosphoundecaprenol|Prenol-45n teichoic acid -> 45 AMP + 45(Alanyl-phosphoglyceryl)-N-Acetyl-beta-D-mannosaminyl-1,4-N-acetyl-D-glucosaminyldiphosphoundecaprenol|Prenol-45n teichoic aci... <Preview truncated at 128 characters> + 45 Diphosphate in the cytoplasm. D-alanine--poly(phosphoribitol) ligase subunit 1 (EC 6.1.1.13);D-alanine--poly(phosphoribitol) ligase subunit 2 (EC 6.1.1.13)(BS... <Preview truncated at 128 characters>, no gene assigned.
- 45 D-Alanine + 45 ATP + 45 CDPglycerol + 45 H2O + UDP-N-acetyl-D-glucosamine + UDP-N-acetyl-D-mannosamine -> 45 AMP + 45 CMP + Glycerol teichoic acid n45 unlinked D ala substituted + 91 H+ + 45 Diphosphate + UDP + UMP in the cytoplasm. Glycerol teichoic acid  n45   unlinked  D ala substituted, no gene assigned.
- 2-Oxoglutarate + D-Alanine <-> D-Glutamate + Pyruvate in the cytoplasm. D-alanine transaminase, no gene assigned.
- D-Glutamate <-> L-Glutamate in the cytoplasm. Glutamate racemase, no gene assigned.
- 2-Oxoglutarate + L-Aspartate <-> L-Glutamate + Oxaloacetate in the cytoplasm. Aspartate transaminase, no gene assigned.
- 2-Oxoglutarate + Ornithine <-> L-Glutamate 5-semialdehyde + L-Glutamate in the cytoplasm. Ornithine aminotransferase (EC 2.6.1.13), no gene assigned.
- 4-Aminobutanoate + 2-Oxoglutarate <-> L-Glutamate + Succinic semialdehyde in the cytoplasm. 4-aminobutyrate transaminase, no gene assigned.
- 2-Oxoglutarate + L-Leucine <-> 4-Methyl-2-oxopentanoate + L-Glutamate in the cytoplasm. Leucine transaminase, no gene assigned.
- 4-Methyl-2-oxopentanoate + CoA + NAD+ <-> CO2 + Isovaleryl-CoA + NADH in the cytoplasm. 2-oxoisovalerate dehydrogenase (acylating; 4-methyl-2-oxopentaoate), no gene assigned.
- 17 H+ + Isovaleryl-CoA + 6 Malonyl CoA + 12 NADPH -> 6 CO2 + 7 CoA + Fatty acid (Iso-C17:0) + 5 H2O + 12 NADP+ in the cytoplasm. B-ketoacyl synthetase (Iso-C17:0), no gene assigned.
- ATP + CoA + Fatty acid (Iso-C17:0) + H+ -> AMP + fa11coa|Iso-C17:0 CoA Isoheptadecanoyl-CoA + Diphosphate in the cytoplasm. Long-chain-fatty-acid--CoA ligase (EC 6.2.1.3);Acetoacetyl-CoA synthetase [leucine] (EC 6.2.1.16)|Long-chain-fatty-acid--CoA lig... <Preview truncated at 128 characters>, no gene assigned.
- fa11coa|Iso-C17:0 CoA Isoheptadecanoyl-CoA + Glycerol 3-phosphate -> CoA + 1-isoheptadecanoyl-sn-glycerol 3-phosphate in the cytoplasm. Phosphate:acyl-ACP acyltransferase PlsX;Acyl-phosphate:glycerol-3-phosphate O-acyltransferase PlsY(BSU18070) (EC 2.3.1.15), no gene assigned.
- fa11coa|Iso-C17:0 CoA Isoheptadecanoyl-CoA + 1-isoheptadecanoyl-sn-glycerol 3-phosphate -> 1,2-diisoheptadecanoyl-sn-glycerol 3-phosphate + CoA in the cytoplasm. 1-acyl-sn-glycerol-3-phosphate acyltransferase (EC 2.3.1.51), no gene assigned.
- 14 H+ + Isovaleryl-CoA + 5 Malonyl CoA + 10 NADPH -> 5 CO2 + 6 CoA + Fatty acid (Iso-C15:0) + 4 H2O + 10 NADP+ in the cytoplasm. B-ketoacyl synthetase (Iso-C15:0), no gene assigned.
- Acyl carrier protein + Isovaleryl-CoA <-> 3-methylbutanoyl-ACP|isovaleryl-ACP + CoA in the cytoplasm. Malonyl CoA-acyl carrier protein transacylase (EC 2.3.1.39) (EC 2.3.1.0), no gene assigned.
- 3-methylbutanoyl-ACP|isovaleryl-ACP + H+ + Malonyl-[acyl-carrier protein] -> 5-methyl-3-oxo-hexanoyl-ACP + Acyl carrier protein + CO2 in the cytoplasm. 3-oxoacyl-[acyl-carrier-protein] synthase III (EC 2.3.1.41);3-oxoacyl-[acyl-carrier-protein] synthase, KASIII (EC 2.3.1.41)(BSU1... <Preview truncated at 128 characters> (EC 2.3.1.0), no gene assigned.
- Lipoyl-carrierproteinE2 | [Lipoyl-carrierproteinE2]-L-lysine | [E2protein]-L-lysine + Octanoyl-ACP (n-C8:0ACP) <-> Acyl carrier protein + [Lipoyl-carrierproteinE2]-N6-octanoyl-L-lysine | [E2protein]-N6-octanoyl-L-lysine in the cytoplasm. octanoyl-[acp]:lipoyl-carrier-protein-E2N-octanoyltransferase, no gene assigned.
- GlycinecleavagesystemH | [GlycinecleavagesystemH]-L-lysine | [GcvH]-L-lysine | [GCSH]-L-lysine + Octanoyl-ACP (n-C8:0ACP) <-> Acyl carrier protein + [GlycinecleavagesystemH]-N6-octanoyl-L-lysine | [GcvH]-N6-octanoyl-L-lysine | [GCSH]-N6-octanoyl-L-lysine in the cytoplasm. octanoyl-[acp]:Glycine-cleavage-system-hN-octanoyltransferase, no gene assigned.
- Acyl carrier protein + H2O -> Apoprotein + H+ + Pantetheine 4-phosphate in the cytoplasm. [acyl-carrier-protein] phosphodiesterase, no gene assigned.
- Apoprotein + CoA -> Acyl carrier protein + H+ + Adenosine 3,5-bisphosphate in the cytoplasm. Acyl-carrier protein synthase, no gene assigned.
- 2-Methylbutanoyl-CoA + Acyl carrier protein <-> 2-methylbutanoyl-ACP|2-methylbutyryl-ACP + CoA in the cytoplasm. Malonyl CoA-acyl carrier protein transacylase (EC 2.3.1.39) (EC 2.3.1.0), no gene assigned.
- 2-methylbutanoyl-ACP|2-methylbutyryl-ACP + H+ + Malonyl-[acyl-carrier protein] -> 4-methyl-3-oxo-hexanoyl-ACP + Acyl carrier protein + CO2 in the cytoplasm. 3-oxoacyl-[acyl-carrier-protein] synthase III (EC 2.3.1.41);3-oxoacyl-[acyl-carrier-protein] synthase, KASIII (EC 2.3.1.41)(BSU1... <Preview truncated at 128 characters> (EC 2.3.1.0), no gene assigned.
- Acyl carrier protein + Isobutyryl-CoA <-> 2-methylpropionyl-ACP|isobutyryl-ACP + CoA in the cytoplasm. Malonyl CoA-acyl carrier protein transacylase (EC 2.3.1.39) (EC 2.3.1.0), no gene assigned.
- 2-methylpropionyl-ACP|isobutyryl-ACP + H+ + Malonyl-[acyl-carrier protein] -> 4-methyl-3-oxo-pentanoyl-ACP + Acyl carrier protein + CO2 in the cytoplasm. 3-oxoacyl-[acyl-carrier-protein] synthase III (EC 2.3.1.41);3-oxoacyl-[acyl-carrier-protein] synthase, KASIII (EC 2.3.1.41)(BSU1... <Preview truncated at 128 characters> (EC 2.3.1.0), no gene assigned.
- ATP + H+ + Pantetheine 4-phosphate -> Dephospho-CoA + Diphosphate in the cytoplasm. Pantetheine-phosphate adenylyltransferase, no gene assigned.
- ATP + Pantetheine <-> ADP + H+ + Pantetheine 4-phosphate in the cytoplasm. ATP:pantetheine 4-phosphotransferase, no gene assigned.
- H2O + L-Leucine + NAD+ <-> 4-Methyl-2-oxopentanoate + H+ + NADH + Ammonium in the cytoplasm. L leucine dehydrogenase, no gene assigned.
- 2-Oxoglutarate + L-Valine <-> 3-Methyl-2-oxobutanoate + L-Glutamate in the cytoplasm. Valine transaminase, no gene assigned.
- 3-Methyl-2-oxobutanoate + Lipoamide -> CO2 + S-(2-Methylpropanoyl)-dihydrolipoamide|S-(2-Methylpropionyl)-dihydrolipoamide|[Dihydrolipoyllysine-residue (2-methylpropanoyl)tr... <Preview truncated at 128 characters> in the cytoplasm. 3-methyl-2-oxobutanoate:[dihydrolipoyllysine-residue(2-methylpropanoyl)transferase]lipoyllysine2-oxidoreductase(decarboxylating,... <Preview truncated at 128 characters>, no gene assigned.
- 3-Methyl-2-oxobutanoate + CoA + NAD+ -> CO2 + Isobutyryl-CoA + NADH in the cytoplasm. 2-oxoisovalerate dehydrogenase (acylating; 3-methyl-2-oxobutanoate), no gene assigned.
- 14 H+ + Isobutyryl-CoA + 5 Malonyl CoA + 10 NADPH -> 5 CO2 + 6 CoA + Fatty acid (Iso-C14:0) + 4 H2O + 10 NADP+ in the cytoplasm. B-ketoacyl synthetase (Iso-C14:0), no gene assigned.
- ATP + CoA + Fatty acid (Iso-C14:0) -> AMP + Iso C140 CoA + Diphosphate in the cytoplasm. Fatty acid  CoA ligase  Iso C140, no gene assigned.
- 0.07 Iso C170 CoA + 0.17 Anteiso C170 CoA + 0.01 Iso C140 CoA + 0.2 Iso C150 CoA + 0.34 Anteiso C150 CoA + 0.05 Iso C160 CoA + Glycerol 3-phosphate + 0.1 Palmitoyl-CoA (n-C16:0CoA) + 0.03 Stearyl CoA n C180CoA + 0.03 Tetradecanoyl-CoA (n-C14:0CoA) -> 0.01 1 Acyl sn glycerol 3 phsophate + CoA in the cytoplasm. Glycerol 3 phosphate O acyltransferase, no gene assigned.
- 0.01 1 Acyl sn glycerol 3 phsophate + 0.07 Iso C170 CoA + 0.17 Anteiso C170 CoA + 0.01 Iso C140 CoA + 0.2 Iso C150 CoA + 0.34 Anteiso C150 CoA + 0.05 Iso C160 CoA + 0.1 Palmitoyl-CoA (n-C16:0CoA) + 0.03 Stearyl CoA n C180CoA + 0.03 Tetradecanoyl-CoA (n-C14:0CoA) <-> 0.01 1 2 diacyl sn glycerol 3 phosphate + CoA in the cytoplasm. 1 acylglycerol 3 phosphate O acyltransferase, no gene assigned.
- Iso C140 CoA + Glycerol 3-phosphate -> 1-tetradecanoyl-sn-glycerol 3-phosphate + CoA in the cytoplasm. Phosphate:acyl-ACP acyltransferase PlsX;Acyl-phosphate:glycerol-3-phosphate O-acyltransferase PlsY(BSU18070) (EC 2.3.1.15), no gene assigned.
- 1-tetradecanoyl-sn-glycerol 3-phosphate + Tetradecanoyl-CoA (n-C14:0CoA) -> 1,2-ditetradecanoyl-sn-glycerol 3-phosphate + CoA in the cytoplasm. 1-acyl-sn-glycerol-3-phosphate acyltransferase (EC 2.3.1.51), no gene assigned.
- 1-tetradecanoyl-sn-glycerol 3-phosphate + Iso C140 CoA -> 1,2-diisotetradecanoyl-sn-glycerol 3-phosphate + CoA in the cytoplasm. 1-acyl-sn-glycerol-3-phosphate acyltransferase (EC 2.3.1.51), no gene assigned.
- 16 H+ + Isobutyryl-CoA + 6 Malonyl CoA + 11 NADPH -> 6 CO2 + 7 CoA + Fatty acid (Iso-C16:1) + 5 H2O + 11 NADP+ in the cytoplasm. B-ketoacyl synthetase (Iso-C16:1), no gene assigned.
- ATP + CoA + Fatty acid (Iso-C16:1) -> AMP + Iso C161 CoA + Diphosphate in the cytoplasm. Fatty acid  CoA ligase  Iso C161, no gene assigned.
- 2 Isobutyryl-CoA + O2 -> 2 2-Methylprop-2-enoyl-CoA + 2 H2O in the cytoplasm. Acyl CoA dehydrogenase  isobutyryl CoA, no gene assigned.
- 2-Methylprop-2-enoyl-CoA + H2O -> (S)-3-Hydroxyisobutyryl-CoA in the cytoplasm. 3-hydroxyacyl-CoA dehydratase (3-hydroxyisobutyryl-CoA) (mitochondria), no gene assigned.
- 2-Methylprop-2-enoyl-CoA + H2O + H+ <-> S 3 Hydroxyisobutyryl CoA in the cytoplasm. Enoyl CoA hydratase  bacterial, no gene assigned.
- H2O + S 3 Hydroxyisobutyryl CoA -> 3-Hydroxy-2-methylpropanoate + CoA + 2 H+ in the cytoplasm. 3 hydroxyisobutyryl CoA hydrolase, no gene assigned.
- 3-Hydroxy-2-methylpropanoate + NAD+ -> H+ + S Methylmalonate semialdehyde + NADH in the cytoplasm. 3 hydroxyacyl CoA dehydrogenase, no gene assigned.
- CoA + S Methylmalonate semialdehyde + NAD+ -> CO2 + NADH + Propanoyl-CoA in the cytoplasm. Methylmalonate semialdehyde dehydrogenase  acylating, no gene assigned.
- 2-Methyl-3-acetoacetyl-CoA + CoA <-> Acetyl-CoA + Propanoyl-CoA in the cytoplasm. 2-Methylacetyl-CoA thiolase, no gene assigned.
- Acetoacetate + Acetyl-CoA -> Acetoacetyl-CoA + Acetate in the cytoplasm. Acetyl-CoA:acetoacetyl-CoA transferase, no gene assigned.
- Acetoacetyl-CoA + CoA -> 2 Acetyl-CoA in the cytoplasm. 3-ketoacyl-CoA thiolase, no gene assigned.
- Acetyl-CoA + 23 H+ + 8 Malonyl CoA + 16 NADPH -> 8 CO2 + 9 CoA + 7 H2O + 16 NADP+ + Octadecanoate (n-C18:0) in the cytoplasm. B-ketoacyl synthetase (octadecanoate), no gene assigned.
- ATP + CoA + Octadecanoate (n-C18:0) -> AMP + Diphosphate + Stearoyl-CoA (n-C18:0CoA) in the cytoplasm. Fatty acid  CoA ligase  octadecanoate, no gene assigned.
- 1-octadecanoyl-sn-glycerol 3-phosphate + Stearoyl-CoA (n-C18:0CoA) -> 1,2-dioctadecanoyl-sn-glycerol 3-phosphate + CoA in the cytoplasm. 1-acyl-sn-glycerol-3-phosphate acyltransferase (EC 2.3.1.51), no gene assigned.
- FAD + Stearoyl-CoA (n-C18:0CoA) <-> FADH2 + Trans-Octadec-2-enoyl-CoA in the cytoplasm. Acyl-CoA dehydrogenase (octadecanoyl-CoA), no gene assigned.
- (S)-3-Hydroxyoctadecanoyl-CoA <-> H2O + Trans-Octadec-2-enoyl-CoA in the cytoplasm. 3-hydroxyacyl-CoA dehydratase (3-hydroxyoctadecanoyl-CoA), no gene assigned.
- Acetyl-CoA + H+ + Malonyl-[acyl-carrier protein] -> Acetoacetyl-ACP + CO2 + CoA in the cytoplasm. Beta-ketoacyl-ACP synthase (2), no gene assigned.
- Acetyl-CoA + 22 H+ + 8 Malonyl CoA + 15 NADPH -> 8 CO2 + 9 CoA + 7 H2O + 15 NADP+ + Octadecenoate (n-C18:1) in the cytoplasm. B-ketoacyl synthetase (n-C18:1), no gene assigned.
- 3-Oxooctadecanoyl-CoA + CoA <-> Acetyl-CoA + Palmitoyl-CoA (n-C16:0CoA) in the cytoplasm. Acetyl-CoA acyltransferase (hexadecanoyl-CoA), (r), no gene assigned.
- Acetyl-CoA + Dodecanoyl CoA n C120CoA <-> 3-Oxotetradecanoyl-CoA + CoA in the cytoplasm. Acetyl CoA C acyltransferase  dodecanoyl CoA, no gene assigned.
- 3-Oxotetradecanoyl-CoA + CoA -> Acetyl-CoA + Dodecanoyl-CoA (n-C12:0CoA) in the cytoplasm. 3-ketoacyl-CoA thiolase, no gene assigned.
- Acetyl-CoA + H2O + 2,3,4,5-Tetrahydrodipicolinate -> N Acetyl L 2 amino 6 oxopimelate + CoA in the cytoplasm. Tetrahydrodipicolinate acetyltransferase, no gene assigned.
- Acetyl-CoA + Glycine <-> L-2-Amino-3-oxobutanoate + CoA in the cytoplasm. Glycine C-acetyltransferase, no gene assigned.
- Acetyl-CoA + D-Glucose <-> 6-Acetyl-D-glucose + CoA in the cytoplasm. D-glucose O-acetyltransferase, no gene assigned.
- Acetyl-CoA + Maltose -> Acetyl-maltose + CoA in the cytoplasm. Maltose O-acetyltransferase, no gene assigned.
- Acetyl-CoA + Spermidine -> N1-Acetylspermidine + CoA + H+ in the cytoplasm. Spermidine acetyltransferase, no gene assigned.
- 2 Acetyl-CoA + Spermine -> 2 CoA + N1 N12 Diacetylspermine + 2 H+ in the cytoplasm. Spermidine acetyltransferase  spermine, no gene assigned.
- 3-Methyl-2-oxobutanoate + Acetyl-CoA + H2O -> 3-Carboxy-3-hydroxy-4-methylpentanoate + CoA + H+ in the cytoplasm. 2-isopropylmalate synthase, no gene assigned.
- 2-Isopropylmaleate + H2O <-> 3-Carboxy-3-hydroxy-4-methylpentanoate in the cytoplasm. 2-isopropylmalate hydratase, no gene assigned.
- Acetyl-CoA + Glufosinate|Phosphinothricin|2-Amino-4-(hydroxymethylphosphinyl)butanoic acid <-> CoA + N-Acetylphosphinothricin|L-N-Acetylphosphinothricin|N-Acetyl-L-Glufosinate|N-Acetylphinothricin in the cytoplasm. Putative phosphinothricin acetyltransferase ywnh (PPT N-acetyltransferase) (EC 2.3.1.183), no gene assigned.
- Acetyl-CoA + D-Glucosamine 1-phosphate <-> N-Acetyl-D-glucosamine 1-phosphate + CoA + H+ in the cytoplasm. Glucosamine-1-phosphate N-acetyltransferase, no gene assigned.
- Dodecanoyl-CoA (n-C12:0CoA) + FAD <-> Trans-Dodec-2-enoyl-CoA + FADH2 in the cytoplasm. Acyl-CoA dehydrogenase (dodecanoyl-CoA), no gene assigned.
- 1-hexadecanoyl-sn-glycerol 3-phosphate + Palmitoyl-CoA (n-C16:0CoA) -> 1,2-dihexadecanoyl-sn-glycerol 3-phosphate + CoA in the cytoplasm. 1-acyl-sn-glycerol-3-phosphate acyltransferase (EC 2.3.1.51), no gene assigned.
- FAD + Palmitoyl-CoA (n-C16:0CoA) <-> FADH2 + Trans-Hexadec-2-enoyl-CoA in the cytoplasm. Acyl-CoA dehydrogenase (hexadecanoyl-CoA), no gene assigned.
- NAD+ + Palmitoyl-CoA (n-C16:0CoA) <-> H+ + Trans-Hexadec-2-enoyl-CoA + NADH in the cytoplasm. Acyl-CoA dehydrogenase (hexadecanoyl-CoA), no gene assigned.
- (S)-3-Hydroxyhexadecanoyl-CoA <-> H2O + Trans-Hexadec-2-enoyl-CoA in the cytoplasm. 3-hydroxyacyl-CoA dehydratase (3-hydroxyhexadecanoyl-CoA), no gene assigned.
- Acetoacetyl-CoA + H+ + NADH <-> S 3 Hydroxybutyryl CoA + NAD+ in the cytoplasm. 3 hydroxyacyl CoA dehydrogenase  acetoacetyl CoA, no gene assigned.
- S 3 Hydroxybutyryl CoA <-> Crotonoyl-CoA + H2O in the cytoplasm. 3 hydroxyacyl CoA dehydratase  3 hydroxybutanoyl CoA, no gene assigned.
- Crotonoyl-CoA + H+ + NADH <-> Butanoyl-CoA + NAD+ in the cytoplasm. Acyl-CoA dehydrogenase (butanoyl-CoA), no gene assigned.
- Butanoyl-CoA + Phosphate <-> Butanoyl phosphate + CoA in the cytoplasm. Phosphate butyryltransferase, no gene assigned.
- ATP + Butyrate (n-C4:0) <-> ADP + Butanoyl phosphate in the cytoplasm. Butyrate kinase, no gene assigned.
- Crotonoyl-CoA + FADH2 -> Butanoyl-CoA + FAD in the cytoplasm. Acyl-CoA dehydrogenase (butanoyl-CoA), no gene assigned.
- H2O + Oxaloacetate + Propanoyl-CoA -> 2-Methylcitrate + CoA + H+ in the cytoplasm. 2-methylcitrate synthase, no gene assigned.
- 2-Methylcitrate <-> Methylisocitrate in the cytoplasm. Methyl cis aconitase, no gene assigned.
- 2-Methylcitrate -> Cis-2-Methylaconitate + H2O in the cytoplasm. 2-methylcitrate dehydratase, no gene assigned.
- ATP + Bicarbonate + Propanoyl-CoA -> ADP + H+ + (S)-Methylmalonyl-CoA + Phosphate in the cytoplasm. Propionyl-CoA carboxylase, no gene assigned.
- 3-Hydroxy-2-methylpropanoate + NAD+ -> 2-Methyl-3-oxopropanoate + H+ + NADH in the cytoplasm. 3 hydroxyisobutyrate dehydrogenase, no gene assigned.
- 2-Methyl-3-oxopropanoate + CoA + NAD+ -> CO2 + NADH + Propanoyl-CoA in the cytoplasm. Methylmalonate semialdehyde dehydrogenase, no gene assigned.
- H2O + NAD+ + L-Valine <-> 3-Methyl-2-oxobutanoate + H+ + NADH + Ammonium in the cytoplasm. Valine dehydrogenase, no gene assigned.
- 3-Methyl-2-oxobutanoate + L-Alanine <-> Pyruvate + L-Valine in the cytoplasm. Valine-pyruvate aminotransferase, no gene assigned.
- L-Aspartate 4-semialdehyde + Pyruvate -> 2,3-Dihydrodipicolinate + 2 H2O + H+ in the cytoplasm. Dihydrodipicolinate synthase, no gene assigned.
- 2,3-Dihydrodipicolinate + H+ + NADPH -> NADP+ + 2,3,4,5-Tetrahydrodipicolinate in the cytoplasm. Dihydrodipicolinate reductase (NADPH), no gene assigned.
- Glyceraldehyde 3-phosphate + H+ + Pyruvate -> CO2 + 1-deoxy-D-xylulose 5-phosphate in the cytoplasm. 1-deoxy-D-xylulose 5-phosphate synthase, no gene assigned.
- 1-deoxy-D-xylulose 5-phosphate + H+ + NADPH -> 2-C-methyl-D-erythritol 4-phosphate + NADP+ in the cytoplasm. 1-deoxy-D-xylulose reductoisomerase, no gene assigned.
- 2-C-methyl-D-erythritol 4-phosphate + CTP + H+ -> 4-(cytidine 5-diphospho)-2-C-methyl-D-erythritol + Diphosphate in the cytoplasm. 2-C-methyl-D-erythritol 4-phosphate cytidylyltransferase, no gene assigned.
- ATP + L-Cysteine + 1-deoxy-D-xylulose 5-phosphate + L-Tyrosine -> 4-Hydroxy-benzyl alcohol + 4-Methyl-5-(2-phosphoethyl)-thiazole + L-Alanine + AMP + CO2 + H2O + H+ + Diphosphate in the cytoplasm. Thiazole phosphate synthesis, no gene assigned.
- 4-Hydroxy-benzyl alcohol -> in the cytoplasm. Sink needed to allow 4-hydroxy-benzoate to leave system, encoded by EX.
- 2-Methyl-4-amino-5-hydroxymethylpyrimidine diphosphate + 4-Methyl-5-(2-phosphoethyl)-thiazole + H+ -> Diphosphate + Thiamin monophosphate in the cytoplasm. Thiamine-phosphate diphosphorylase, no gene assigned.
- ATP + Thiamin monophosphate -> ADP + Thiamine diphosphate in the cytoplasm. Thiamine-phosphate kinase, no gene assigned.
- 2-Oxoglutarate + H+ + Thiamine diphosphate -> 3-Carboxy-1-hydroxypropyl-ThPP + CO2 in the cytoplasm. 2-oxoglutarate dehydrogenase E1 component (EC 1.2.4.2), no gene assigned.
- L-Cysteine + Dethiobiotin <-> L-Alanine + Biotin + 2 H+ in the cytoplasm. Biotin synthase (ala-L producing), no gene assigned.
- L-Alanine + H2O + NAD+ -> H+ + NADH + Ammonium + Pyruvate in the cytoplasm. L-alanine dehydrogenase, no gene assigned.
- ATP + Bicarbonate + Pyruvate -> ADP + H+ + Oxaloacetate + Phosphate in the cytoplasm. Pyruvate carboxylase, no gene assigned.
- H+ + Lipoamide + Pyruvate -> S-Acetyldihydrolipoamide + CO2 in the cytoplasm. Pyruvate dehydrogenase (lipoamide), no gene assigned.
- L-Alanine + ATP + TRNA(Ala) -> L-Alanyl-tRNA(Ala) + AMP + Diphosphate in the cytoplasm. Alanyl-tRNA synthetase, no gene assigned.
- ATP + TRNA(Val) + L-Valine -> AMP + Diphosphate + L-Valyl-tRNA(Val) in the cytoplasm. Valyl-tRNA synthetase, no gene assigned.
- ATP + L-Serine + L-Valine -> ADP + H+ + Phosphate + Ser Val in the cytoplasm. L amino acid ligase  Ser Val, no gene assigned.
- Formamide + L-Glutamate -> N-Formimidoyl-L-glutamate + H2O in the cytoplasm. Formiminoglutamase (EC 3.5.3.8), no gene assigned.
- ATP + L-Glutamate + Ammonium -> ADP + L-Glutamine + H+ + Phosphate in the cytoplasm. Glutamine synthetase, no gene assigned.
- 3 L-Asparagine + Iso C150 CoA + L-Glutamine + NADP+ + Ammonium + L-Proline + L-Serine + L-Tyrosine -> CoA + 7 H2O + Iturin A + NADPH in the cytoplasm. Iturin A synthesis (pooled/unclear rxn), no gene assigned.
- L-Aspartate + ATP + L-Glutamine + H2O -> AMP + L-Asparagine + L-Glutamate + H+ + Diphosphate in the cytoplasm. Asparagine synthase (glutamine-hydrolysing), no gene assigned.
- 2-Oxoglutarate + L-Phenylalanine <-> L-Glutamate + Phenylpyruvate in the cytoplasm. Phenylalanine transaminase, no gene assigned.
- ATP + L-Glutamate -> ADP + L-Glutamate 5-phosphate in the cytoplasm. Glutamate 5-kinase, no gene assigned.
- ATP + L-Glutamine + Glycine -> ADP + Gly-Gln + H+ + Phosphate in the cytoplasm. L amino acid ligase  gly gln, no gene assigned.
- Gly-Gln + H2O -> L-Glutamine + Glycine in the cytoplasm. Aminopeptidase, no gene assigned.
- ATP + L-Glutamine + H2O + UTP -> ADP + CTP + L-Glutamate + 2 H+ + Phosphate in the cytoplasm. CTP synthase (glutamine), no gene assigned.
- CTP + D-Glucose 1-phosphate <-> CDP-glucose|CDP-D-Glucose + Diphosphate in the cytoplasm. Glucose-1-phosphate cytidylyltransferase (EC 2.7.7.33), no gene assigned.
- CDP-glucose|CDP-D-Glucose -> CDP-4-dehydro-6-deoxy-D-glucose + H2O in the cytoplasm. Similar to CDP-glucose 4,6-dehydratase (EC 4.2.1.45), no gene assigned.
- 4-Amino-5-hydroxymethyl-2-methylpyrimidine + CTP -> 4-Amino-2-methyl-5-phosphomethylpyrimidine + CDP + H+ in the cytoplasm. Hydroxymethylpyrimidine kinase (CTP), no gene assigned.
- 4-Amino-2-methyl-5-phosphomethylpyrimidine + ATP -> 2-Methyl-4-amino-5-hydroxymethylpyrimidine diphosphate + ADP in the cytoplasm. Phosphomethylpyrimidine kinase, no gene assigned.